# Mismatch repair - Mycobacterium tuberculosis variant africanum
KEGG pathway maf03430
Organism: Mycobacterium tuberculosis variant africanum (Prokaryotes > Bacteria > Actinomycetota > Mycobacterium)
The steps and any description are KEGG's general ones. This genome's genes are matched to them by orthology.
Class: Genetic Information Processing > Replication and repair

[Genes]
* uvrD1 (MAF_09580): putative ATP-dependent DNA helicase II UVRD1 [K03657; EC 5.6.2.4]
* uvrD2 (MAF_32050): putative ATP-dependent DNA helicase II UVRD2 [K03657; EC 5.6.2.4]
* MAF_32090: putative ATP-dependent DNA helicase [K03657; EC 5.6.2.4]
* xseA (MAF_11230): putative exodeoxyribonuclease VII (large subunit) XSEA [K03601; EC 3.1.11.6]
* xseB (MAF_11220): putative exodeoxyribonuclease VII (small subunit) XSEA [K03602; EC 3.1.11.6]
* ssb (MAF_00540): putative single-strand binding protein Ssb (helix-destabilizing protein) [K03111]
* MAF_24950: conserved hypothetical protein [K03111]
* dnaE1 (MAF_15740): putative DNA polymerase III (alpha chain) DNAE1 (DNA nucleotidyltransferase) [K02337; EC 2.7.7.7]
* dnaN (MAF_00020): DNA polymerase III (beta chain) [K02338; EC 2.7.7.7]
* dnaZX (MAF_37300): DNA polymerase III (subunit gamma/tau) DnaZ/X [K02343; EC 2.7.7.7]
* MAF_24280: conserved hypothetical protein [K02340; EC 2.7.7.7]
* MAF_36510: putative DNA POLYMERASE [K02341; EC 2.7.7.7]
* MAF_22020: conserved hypothetical protein [K02342; EC 2.7.7.7]
* dnaQ (MAF_37200): putative DNA polymerase III (epsilon subunit) DnaQ [K02342; EC 2.7.7.7]
* ligA (MAF_30200): putative DNA ligase [NAD dependent] LIGA (polydeoxyribonucleotide synthase [NAD+]) [K01972; EC 6.5.1.2]
